# Cardiolipin Biosynthesis CL(13:0/13:0/i-18:0/21:0) (SMP0225440)

Organism: Homo sapiens
Category: Metabolite Pathway / Metabolic

## Summary
Cardiolipin (CL) is an important component of the inner mitochondrial membrane where it constitutes about 20% of the total lipid composition. It is essential for the optimal function of numerous enzymes that are involved in mitochondrial energy metabolism (Wikipedia). Cardiolipin biosynthesis occurs mainly in the mitochondria, but there also exists an alternative synthesis route for CDP-diacylglycerol that takes place in the endoplasmic reticulum. This second route may supplement this pathway. All membrane-localized enzymes are coloured dark green in the image. First, dihydroxyacetone phosphate (or glycerone phosphate) from glycolysis is used by the cytosolic enzyme glycerol-3-phosphate dehydrogenase [NAD(+)] to synthesize sn-glycerol 3-phosphate. Second, the mitochondrial outer membrane enzyme glycerol-3-phosphate acyltransferase esterifies an acyl-group to the sn-1 position of sn-glycerol 3-phosphate to form 1-acyl-sn-glycerol 3-phosphate (lysophosphatidic acid or LPA). Third, the enzyme 1-acyl-sn-glycerol-3-phosphate acyltransferase converts LPA into phosphatidic acid (PA or 1,2-diacyl-sn-glycerol 3-phosphate) by esterifying an acyl-group to the sn-2 position of the glycerol backbone. PA is then transferred to the inner mitochondrial membrane to continue cardiolipin synthesis. Fourth, magnesium-dependent phosphatidate cytidylyltransferase catalyzes the conversion of PA into CDP-diacylglycerol. Fifth, CDP-diacylglycerol--glycerol-3-phosphate 3-phosphatidyltransferase synthesizes phosphatidylglycerophosphate (PGP). Sixth, phosphatidylglycerophosphatase and protein-tyrosine phosphatase dephosphorylates PGP to form phosphatidylglycerol (PG). Last, cardiolipin synthase catalyzes the synthesis of cardiolipin by transferring a phosphatidyl group from a second CDP-diacylglycerol to PG. It requires a divalent metal cation cofactor.

## References
PMID 16678169, PMID 21173190, PMID 22409430, PMID 18238778, PMID 24549054, PMID 7772607, PMID 14702039, PMID 17974005